Pentose phosphate pathway in Streptococcus mitis SK1080
Subsystem of AGORA2 Streptococcus mitis SK1080, a genome-scale metabolic model of Streptococcus mitis SK1080, version 2.01. It holds 18 reactions and 19 genes.

reaction | equation | compartment | EC | gene rule | PMID
EDA_R: 2-dehydro-3-deoxy-D-gluconate-6-phosphate | 2-Dehydro-3-deoxy-D-gluconate 6-phosphate <-> Glyceraldehyde 3-phosphate + Pyruvate | cytosol | 4.1.2.14 | 1008453.3.305_1.peg | -
DRPAr: 2-Deoxy-D-ribose-5-phosphate acetaldehyde-lyase | 2-deoxy-D-ribose 5-phosphate(2-) <-> Acetaldehyde + Glyceraldehyde 3-phosphate | cytosol | 4.1.2.4 | HMPREF9957_RS05055 | -
TALA: Transaldolase | Glyceraldehyde 3-phosphate + Sedoheptulose 7-phosphate <-> D-Erythrose 4-phosphate + D-Fructose 6-phosphate | cytosol | 2.2.1.2 | 1008453.3.314_41.peg | -
FBA3: Sedoheptulose 1,7-bisphosphate D-glyceraldehyde-3-phosphate-lyase | Sedoheptulose 1,7-bisphosphate <-> Dihydroxyacetone phosphate + D-Erythrose 4-phosphate | cytosol | 4.1.2.13 | HMPREF9957_RS12075 | -
TKT2: Transketolase | D-Erythrose 4-phosphate + D-xylulose 5-phosphate(2-) <-> D-Fructose 6-phosphate + Glyceraldehyde 3-phosphate | cytosol | 2.2.1.1 | 1008453.3.1046_42.peg | -
TKT1: Transketolase | alpha-D-Ribose 5-phosphate + D-xylulose 5-phosphate(2-) <-> Glyceraldehyde 3-phosphate + Sedoheptulose 7-phosphate | cytosol | 2.2.1.1 | 1008453.3.1046_42.peg | -
PFK_3: ATPSedoheptulose 7-phosphate 1-phosphotransferase | ATP + Sedoheptulose 7-phosphate -> ADP + H+ + Sedoheptulose 1,7-bisphosphate | cytosol | 2.7.1.11 | HMPREF9957_RS06040 | -
G6PBDH: beta-D-Glucose-6-phosphateNADP+ 1-oxoreductase | beta-D-glucose 6-phosphate + NADP+ <-> 6-phospho-D-glucono-1,5-lactone + H+ + NADPH | cytosol | 1.1.1.49 | 1008453.3.773_46.peg | -
PGL: 6-Phosphogluconolactonase | 6-phospho-D-glucono-1,5-lactone + H2O -> 6-Phospho-D-gluconate + H+ | cytosol | 3.1.1.31 | 1008453.3.1528_32.peg | -
GND: Phosphogluconate Dehydrogenase | 6-Phospho-D-gluconate + NADP+ -> CO2 + NADPH + D-ribulose 5-phosphate(2-) | cytosol | 1.1.1.351, 1.1.1.44 | 1008453.3.1147_18.peg | -
RPE: Ribulose 5-Phosphate 3-Epimerase | D-ribulose 5-phosphate(2-) <-> D-xylulose 5-phosphate(2-) | cytosol | 5.1.3.1 | HMPREF9957_RS04895 or WP_000085014.1 | -
RPI: Ribose-5-Phosphate Isomerase | alpha-D-Ribose 5-phosphate <-> D-ribulose 5-phosphate(2-) | cytosol | 5.3.1.6 | 1008453.3.469_39.peg | -
G6PDH2: glucose 6-phosphate dehydrogenase | D-Glucose 6-phosphate + NADP+ -> 6-phospho-D-glucono-1,5-lactone + H+ + NADPH | cytosol | - | 1008453.3.773_46.peg | -
HMR_9800: ATP:Sedoheptulose 1-Phosphotransferase | Sedoheptulose + ATP <-> Sedoheptulose 1-phosphate + ADP + H+ | cytosol | 2.7.1.3 | HMPREF9957_RS05075 | -
PPM: Phosphopentomutase | alpha-D-Ribose 1-phosphate <-> alpha-D-Ribose 5-phosphate | cytosol | 5.4.2.-, 5.4.2.2, 5.4.2.7 | WP_000033114.1 or HMPREF9957_RS05115 | -
PRPPS: Phosphoribosylpyrophosphate Synthetase | ATP + alpha-D-Ribose 5-phosphate <-> AMP + H+ + 5-Phospho-alpha-D-ribose 1-diphosphate | cytosol | 2.7.6.1 | HMPREF9957_RS06755 or WP_000010155.1 or HMPREF9957_RS03415 | -
XYLTD_Dr: Xylitol Dehydrogenase (D-Xyulose-Forming) | NAD+ + xylitol <-> H+ + NADH + D-xylulose | cytosol | 1.1.1.9 | HMPREF9957_RS06505 | -
r0570: 2-Deoxy-D-Ribose 1-Phosphate 1, 5-Phosphomutase Ec:5.4.2.7 | 2-Deoxy-D-ribose 1-phosphate <-> 2-deoxy-D-ribose 5-phosphate(2-) | cytosol | 5.4.2.7 | WP_000033114.1 or HMPREF9957_RS05115 | -